Gut microbiome atlas model msp_0005: Reactions with no subsystem (part 4 of 4)
Organism: Escherichia coli (metagenomic species pangenome msp_0005)
692 reactions.

524. enoyl-[acyl-carrier-protein] reductase (NADH) (n-C18:0), EC 1.3.1.9
   NADH + H+ + trans-octadec-2-enoyl-[acyl-carrier protein] → NAD + Octadecanoyl-ACP  (cytosol)

525. enoyl-[acyl-carrier-protein] reductase (NADPH) (n-C18:0), EC 1.3.1.10
   NADPH + H+ + trans-octadec-2-enoyl-[acyl-carrier protein] → NADP + Octadecanoyl-ACP  (cytosol)

526. enoyl-[acyl-carrier-protein] reductase (NADH) (n-C18:1), EC 1.3.1.9
   NADH + H+ + trans-3-cis-11-vacceoyl-[acyl-carrier protein] → NAD + Octadecenoyl-ACP  (cytosol)

527. enoyl-[acyl-carrier-protein] reductase (NADPH) (n-C18:1), EC 1.3.1.10
   NADPH + H+ + trans-3-cis-11-vacceoyl-[acyl-carrier protein] → NADP + Octadecenoyl-ACP  (cytosol)

528. fatty-acid-CoA ligase (decanoate transport via vectoral Co-A coupling), EC 6.2.1.3
   ATP + CoA + H+ + Decanoate → PPi + AMP + Decanoyl-CoA  (cytosol)

529. fatty-acid-CoA ligase (hexanoate transport via vectoral Co-A coupling), EC 6.2.1.3
   ATP + CoA + H+ + Hexanoate → PPi + AMP + Hexanoyl-CoA  (cytosol)

530. fatty-acid-CoA ligase (octanoate transport via vectoral Co-A coupling), EC 6.2.1.3
   ATP + CoA + H+ + octanoate → PPi + AMP + Octanoyl-CoA  (cytosol)

531. flavin reductase (NAD), EC 1.5.1.30
   NADH + H+ + Riboflavin → NAD + Reduced riboflavin  (cytosol)

532. Glycerophosphodiester phosphodiesterase (Glycerophosphoserine), EC 3.1.4.46
   H2O + Glycerophosphoserine → L-Serine + Glycerol-3-phosphate  (cytosol)

533. 2,3-Dihydroxybenzoate:L-serine ligase, EC 6.3.2.14
   ATP + L-Serine + 2,3-Dihydroxybenzoate → ADP + Phosphate + H+ + 2,3-Dihydroxy-N-benzoyl-L-serine  (cytosol)

534. 2,3-Dihydroxybenzoate:L-serine ligase, EC 6.3.2.14
   ATP + L-Serine + 2,3-Dihydroxybenzoate → PPi + AMP + 2,3-Dihydroxy-N-benzoyl-L-serine  (cytosol)

535. Phosphatidylserine syntase (Ecoli), EC 2.7.8.8
   L-Serine + CDP-diacylglycerol → CMP + phosphatidylserine (Ecoli)  (cytosol)

536. Phosphatidylserine decarboxylase (Ecoli), EC 4.1.1.65
   H+ + phosphatidylserine (Ecoli) → CO2 + Phosphatidylethanolamine (Ecoli)  (cytosol)

537. heptosyltransferase IV (LPS core synthesis), EC 2.4.1.56
   ADP-L-glycero-D-manno-heptose + glucosyl-glucosyl-galactosyl-glucosyl-inner core oligosaccharide lipid A ⇌ ADP + core oligosaccharide lipid A  (cytosol)

538. Lysophospholipase L1 (2-acylglycerophosphoethanolamine, n-C12:0) (periplasm), EC 3.1.1.5
   H2O + 1-Acyl-sn-glycero-3-phosphoethanolamine dodecanoyl → H+ + Glycerophosphoethanolamine + ddca  (cytosol)

539. Lysophospholipase L1 (2-acylglycerophosphoethanolamine, n-C14:0) (periplasm), EC 3.1.1.5
   H2O + 1-Acyl-sn-glycero-3-phosphoethanolamine tetradecanoyl → H+ + Glycerophosphoethanolamine + Myristic acid  (cytosol)

540. Lysophospholipase L1 (2-acylglycerophosphoethanolamine, n-C14:1) (periplasm), EC 3.1.1.5
   H2O + 1-Acyl-sn-glycero-3-phosphoethanolamine tetradec-7-enoyl → H+ + Glycerophosphoethanolamine + tetradecenoate  (cytosol)

541. Lysophospholipase L1 (2-acylglycerophosphoethanolamine, n-C16:0) (periplasm), EC 3.1.1.5
   H2O + 1-Acyl-sn-glycero-3-phosphoethanolamine hexadecanoyl → H+ + Palmitate + Glycerophosphoethanolamine  (cytosol)

542. Lysophospholipase L1 (2-acylglycerophosphoethanolamine, n-C16:1) (periplasm), EC 3.1.1.5
   H2O + 1-Acyl-sn-glycero-3-phosphoethanolamine hexadec-9-enoyl → H+ + Glycerophosphoethanolamine + hexadecenoate  (cytosol)

543. Lysophospholipase L1 (2-acylglycerophosphoethanolamine, n-C18:0) (periplasm), EC 3.1.1.5
   H2O + H+ + L-2-Lysophosphatidylethanolamine → Glycerophosphoethanolamine + ocdca  (cytosol)

544. Lysophospholipase L1 (2-acylglycerophosphoethanolamine, n-C18:1) (periplasm), EC 3.1.1.5
   H2O + L-2-Lysophosphatidylethanolamine → H+ + Glycerophosphoethanolamine + octadecenoate  (cytosol)

545. Lysophospholipase L1 (2-acylglycerophosphoglycerol, n-C12:0) (periplasm), EC 3.1.1.5
   H2O + 1-Acyl-sn-glycero-3-phosphoglycerol dodecanoyl → H+ + ddca + Glycerophosphoglycerol  (cytosol)

546. Glycerophosphodiester phosphodiesterase (Glycerophosphoglycerol), EC 3.1.4.46
   H2O + Glycerophosphoglycerol → Glycerol-3-phosphate + Glycerol  (cytosol)

547. Lysophospholipase L1 (2-acylglycerophosphoglycerol, n-C14:0) (periplasm), EC 3.1.1.5
   H2O + 1-Acyl-sn-glycero-3-phosphoglycerol tetradecanoyl → H+ + Glycerophosphoglycerol + Myristic acid  (cytosol)

548. Lysophospholipase L1 (2-acylglycerophosphoglycerol, n-C14:1) (periplasm), EC 3.1.1.5
   H2O + 1-Acyl-sn-glycero-3-phosphoglycerol tetradec-7-enoyl → H+ + Glycerophosphoglycerol + tetradecenoate  (cytosol)

549. Lysophospholipase L1 (2-acylglycerophosphoglycerol, n-C16:0) (periplasm), EC 3.1.1.5
   H2O + 1-Acyl-sn-glycero-3-phosphoglycerol hexadecanoyl → H+ + Palmitate + Glycerophosphoglycerol  (cytosol)

550. Lysophospholipase L1 (2-acylglycerophosphoglycerol, n-C16:1) (periplasm), EC 3.1.1.5
   H2O + 1-Acyl-sn-glycero-3-phosphoglycerol hexadec-9-enoyl → H+ + Glycerophosphoglycerol + hexadecenoate  (cytosol)

551. Lysophospholipase L1 (2-acylglycerophosphoglycerol, n-C18:0) (periplasm), EC 3.1.1.5
   H2O + 1-Acyl-sn-glycero-3-phosphoglycerol octadecanoyl → H+ + ocdca + Glycerophosphoglycerol  (cytosol)

552. Lysophospholipase L1 (2-acylglycerophosphoglycerol, n-C18:1) (periplasm), EC 3.1.1.5
   H2O + 1-Acyl-sn-glycero-3-phosphoglycerol octadec-11-enoyl → H+ + Glycerophosphoglycerol + octadecenoate  (cytosol)

553. Lysophospholipase L2 (2-acylglycerophosphotidate, n-C12:0), EC 3.1.1.5
   H2O + 2-dodecanoyl-sn-glycerol 3-phosphate → H+ + Glycerol-3-phosphate + ddca  (cytosol)

554. Lysophospholipase L2 (2-acylglycerophosphotidate, n-C14:0), EC 3.1.1.5
   H2O + 2-tetradecanoyl-sn-glycerol 3-phosphate → H+ + Glycerol-3-phosphate + Myristic acid  (cytosol)

555. Lysophospholipase L2 (2-acylglycerophosphotidate, n-C14:1), EC 3.1.1.5
   H2O + 2-tetradec-7-enoyl-sn-glycerol 3-phosphate → H+ + Glycerol-3-phosphate + tetradecenoate  (cytosol)

556. Lysophospholipase L2 (2-acylglycerophosphotidate, n-C16:0), EC 3.1.1.5
   H2O + 2-hexadecanoyl-sn-glycerol 3-phosphate → H+ + Glycerol-3-phosphate + Palmitate  (cytosol)

557. Lysophospholipase L2 (2-acylglycerophosphotidate, n-C16:1), EC 3.1.1.5
   H2O + 2-hexadec-9-enoyl-sn-glycerol 3-phosphate → H+ + Glycerol-3-phosphate + hexadecenoate  (cytosol)

558. Lysophospholipase L2 (2-acylglycerophosphotidate, n-C18:0), EC 3.1.1.5
   H2O + 2-octadecanoyl-sn-glycerol 3-phosphate → H+ + Glycerol-3-phosphate + ocdca  (cytosol)

559. Lysophospholipase L2 (2-acylglycerophosphotidate, n-C18:1), EC 3.1.1.5
   H2O + 2-octadec-11-enoyl-sn-glycerol 3-phosphate → H+ + Glycerol-3-phosphate + octadecenoate  (cytosol)

560. Lysophospholipase L2 (2-acylglycerophosphoethanolamine, n-C12:0), EC 3.1.1.5
   H2O + 2-Acyl-sn-glycero-3-phosphoethanolamine dodecanoyl → H+ + Glycerophosphoethanolamine + ddca  (cytosol)

561. Lysophospholipase L2 (2-acylglycerophosphoethanolamine, n-C14:0), EC 3.1.1.5
   H2O + 2-Acyl-sn-glycero-3-phosphoethanolamine tetradecanoyl → H+ + Glycerophosphoethanolamine + Myristic acid  (cytosol)

562. Lysophospholipase L2 (2-acylglycerophosphoethanolamine, n-C14:1), EC 3.1.1.5
   H2O + 2-Acyl-sn-glycero-3-phosphoethanolamine tetradec-7-enoyl → H+ + Glycerophosphoethanolamine + tetradecenoate  (cytosol)

563. Lysophospholipase L2 (2-acylglycerophosphoethanolamine, n-C16:0), EC 3.1.1.5
   H2O + 2-Acyl-sn-glycero-3-phosphoethanolamine (n-C16:0) → H+ + Palmitate + Glycerophosphoethanolamine  (cytosol)

564. Lysophospholipase L2 (2-acylglycerophosphoethanolamine, n-C16:1), EC 3.1.1.5
   H2O + 2-Acyl-sn-glycero-3-phosphoethanolamine hexadec-9-enoyl → H+ + Glycerophosphoethanolamine + hexadecenoate  (cytosol)

565. Lysophospholipase L2 (2-acylglycerophosphoethanolamine, n-C18:0), EC 3.1.1.5
   H2O + 2-Acyl-sn-glycero-3-phosphoethanolamine (n-C18:0) → H+ + Glycerophosphoethanolamine + ocdca  (cytosol)

566. Lysophospholipase L2 (2-acylglycerophosphoethanolamine, n-C18:1), EC 3.1.1.5
   H2O + 2-Acyl-sn-glycero-3-phosphoethanolamine octadec-11-enoyl → H+ + Glycerophosphoethanolamine + octadecenoate  (cytosol)

567. Lysophospholipase L2 (2-acylglycerophosphoglycerol, n-C12:0), EC 3.1.1.5
   H2O + 2-Acyl-sn-glycero-3-phosphoglycerol dodecanoyl → H+ + ddca + Glycerophosphoglycerol  (cytosol)

568. Lysophospholipase L2 (2-acylglycerophosphoglycerol, n-C14:0), EC 3.1.1.5
   H2O + 2-Acyl-sn-glycero-3-phosphoglycerol tetradecanoyl → H+ + Glycerophosphoglycerol + Myristic acid  (cytosol)

569. Lysophospholipase L2 (2-acylglycerophosphoglycerol, n-C14:1), EC 3.1.1.5
   H2O + 2-Acyl-sn-glycero-3-phosphoglycerol tetradec-7-enoyl → H+ + Glycerophosphoglycerol + tetradecenoate  (cytosol)

570. Lysophospholipase L2 (2-acylglycerophosphoglycerol, n-C16:0), EC 3.1.1.5
   H2O + 2-Acyl-sn-glycero-3-phosphoglycerol hexadecanoyl → H+ + Palmitate + Glycerophosphoglycerol  (cytosol)

571. Lysophospholipase L2 (2-acylglycerophosphoglycerol, n-C16:1), EC 3.1.1.5
   H2O + 2-Acyl-sn-glycero-3-phosphoglycerol hexadec-9-enoyl → H+ + Glycerophosphoglycerol + hexadecenoate  (cytosol)

572. Lysophospholipase L2 (2-acylglycerophosphoglycerol, n-C18:0), EC 3.1.1.5
   H2O + 2-Acyl-sn-glycero-3-phosphoglycerol octadecanoyl → H+ + ocdca + Glycerophosphoglycerol  (cytosol)

573. Lysophospholipase L2 (2-acylglycerophosphoglycerol, n-C18:1), EC 3.1.1.5
   H2O + 2-Acyl-sn-glycero-3-phosphoglycerol octadec-11-enoyl → H+ + Glycerophosphoglycerol + octadecenoate  (cytosol)

574. Lysyl-tRNA synthetase, EC 6.1.1.6
   ATP + L-Lysine + H+ + tRNA(Lys) → PPi + AMP + L-Lysine-tRNA (Lys)  (cytosol)

575. murein L,D-carboxypeptidase (murein5px4p) (periplasm), EC 3.4.17.13
   H2O + two disacharide linked murein units, pentapeptide crosslinked tetrapeptide (A2pm->D-ala) (middle of chain) ⇌ Ala-Ala + two disacharide linked murein units, tripeptide crosslinked tetrapeptide (A2pm->D-ala) (middle of chain)  (cytosol)

576. murein L,D-carboxypeptidase (murein5p5p) (periplasm), EC 3.4.17.13
   H2O + two linked disacharide pentapeptide murein units (uncrosslinked, middle of chain) ⇌ Ala-Ala + two linked disacharide pentapeptide and tripeptide murein units (uncrosslinked, middle of chain)  (cytosol)

577. murein L,D-carboxypeptidase (murein5px3p) (periplasm), EC 3.4.17.13
   H2O + two disacharide linked murein units, pentapeptide corsslinked tripeptide (A2pm->A2pm) (middle of chain) ⇌ Ala-Ala + two disacharide linked murein units, tripeptide crosslinked tripeptide (A2pm->A2pm) (middle of chain)  (cytosol)

578. 5'-nucleotidase (dIMP), EC 3.1.3.5
   H2O + dIMP → Phosphate + H+ + Deoxyinosine  (cytosol)

579. Nucleoside triphosphate tripolyhydrolase, EC 3.1.5.1
   H2O + GTP → H+ + Guanosine + Triphosphate  (cytosol)

580. phosphoadenylyl-sulfate reductase (glutaredoxin), EC 1.8.4.8
   3-phosphoadenylylsulfate + glutaredoxin (reduced) → Adenosine 3-5-bisphosphate + Sulfite + glutaredoxin (oxidized)  (cytosol)

581. Adenosine 3',5'-bisphosphate 3'(2')-phosphohydrolase, EC 3.1.3.7
   H2O + Adenosine 3-5-bisphosphate → Phosphate + AMP + H+  (cytosol)

582. polyphosphate kinase, EC 2.7.4.1
   ATP + Phosphate + H+ ⇌ ADP + PPi  (cytosol)

583. protoporphyrinogen oxidase (aerobic), EC 1.3.3.4
   1.5 O2 + ProtoporphyrinogenIX → 3 H2O + Protoporphyrin  (cytosol)

584. ferrochelatase
   Fe2+ + Protoporphyrin ⇌ Heme + 2 H+  (cytosol)

585. protoporphyrinogen oxidase (anaerobic), EC 1.3.3.4
   3 Fumarate + ProtoporphyrinogenIX → 3 Succinate + Protoporphyrin  (cytosol)

586. UDP-N-acetyl-D-glucosamine pyrophosphohydrolase (periplasm), EC 3.6.1.45
   H2O + UDP-N-acetylglucosamine → UMP + N-Acetyl-D-glucosamine1-phosphate  (cytosol)

587. UDPgalactose pyrophosphohydrolase, EC 3.6.1.45
   H2O + UDP-galactose → UMP + D-Galactose 1-phosphate  (cytosol)

588. UDP-D-glucuronate pyrophosphohydrolase (periplasm), EC 3.6.1.45
   H2O + UDPglucuronate → UMP + D-Glucuronate 1-phosphate  (cytosol)

589. L-sorbitol dehydrogenase (L-sorbose-producing), EC 1.1.1.14
   NADH + H+ + L-Sorbose → NAD + D-Gulitol  (cytosol)

590. 1,4-alpha-glucan branching enzyme, EC 2.4.1.18
   Amylose ⇌ Glycogen  (cytosol)

591. cpd00155 phosphorylase, EC 2.4.1.1
   Phosphate + H+ + Glycogen ⇌ Glucose-1-phosphate + glycogen(n-1)  (cytosol)

592. glycogen phosphorylase, EC 2.4.1.1
   Phosphate + H+ + branching glycogen ⇌ Glucose-1-phosphate + glycogen(n-1)branch  (cytosol)

593. glycogen synthase (ADPGlc), EC 2.4.1.21
   ADPglucose + glycogen(n-1) ⇌ ADP + Glycogen  (cytosol)

594. 1,4-alpha-glucan branching enzyme (glycogen -> bglycogen), EC 2.4.1.18
   Glycogen ⇌ branching glycogen  (cytosol)

595. glycogen synthase (UDPGlc), EC 2.4.1.11
   UDP-glucose + glycogen(n-1) ⇌ UDP + Glycogen  (cytosol)

596. fatty-acid--CoA ligase (n-C26:0), peroxisomal, EC 6.2.1.3
   ATP + CoA + H+ + hexacosanoate → PPi + AMP + Hexacosanoyl-CoA  (cytosol)

597. fatty-acid--CoA ligase (n-C24:0), peroxisomal, EC 6.2.1.3
   ATP + CoA + H+ + tetracosanoate → PPi + AMP + Lignoceroyl-CoA  (cytosol)

598. fatty-acyl-ACP hydrolase, EC 3.1.2.14
   H2O + Octadecynoyl-ACP → H+ + ACP + octadecynoate  (cytosol)

599. fatty-acid--CoA ligase (octadecynoate), EC 6.2.1.3
   ATP + CoA + H+ + octadecynoate → PPi + AMP + Octadecynoyl-CoA  (cytosol)

600. 3-hydroxyacyl-CoA dehydrogenase (3-oxohexacosyl-CoA), peroxisomal, EC 1.1.1.35
   NADH + H+ + 3-Oxohexacosyl-CoA → NAD + (S)-3-Hydroxyhexacosyl-CoA  (cytosol)

601. 3-hydroxyacyl-CoA dehydratase (3-hydroxyhexacosyl-CoA), peroxisomal, EC 4.2.1.17
   H2O + trans-Hexacos-2-enoyl-CoA ⇌ (S)-3-Hydroxyhexacosyl-CoA  (cytosol)

602. NADH dehydrogenase, mitochondrial, EC 1.6.99.3
   NADH + H+ + Ubiquinone-6 → NAD + Ubiquinol-6  (cytosol)

603. biotin synthase, EC 2.8.1.6
   S + Dethiobiotin → 2 H+ + BIOT  (cytosol)

604. C-3 sterol dehydrogenase (zymosterol), EC 5.3.3.1
   NAD + zymosterol intermediate 1 ⇌ NADH + CO2 + zymosterol intermediate 2  (cytosol)

605. C-3 sterol dehydrogenase (4-methylzymosterol), EC 5.3.3.1
   NAD + intermediate-methylzymosterol-I ⇌ NADH + CO2 + intermediate-methylzymosterol-II  (cytosol)

606. 4-amino-5-hydroxymethyl-2-methylpyrimidine synthetase
   AIR → Phosphate + Glycolaldehyde + Toxopyrimidine  (cytosol)

607. cytosine 5-methyltransferase, EC 2.1.1.37
   S-Adenosyl-L-methionine + Cytosine → S-Adenosyl-homocysteine + H+ + 5-Methylcytosine  (cytosol)

608. dihydroxy-acid dehydratase (2,3-dihydroxy-3-methylpentanoate), EC 4.2.1.9
   2,3-Dihydroxy-3-methylvalerate → H2O + (R)-2-Oxo-3-methylpentanoate  (cytosol)

609. alpha-amylase, EC 3.2.1.1
   Starch ⇌ Dextrin  (cytosol)

610. alpha-N-arabinofuranosidase, EC 3.2.1.55
   2 H2O + Arabinan ⇌ 3 L-Arabinose  (cytosol)

611. 3-phytase, EC 3.1.3.8
   H2O + Phytate → Phosphate + H+ + Inositol 1,3,4,5,6-pentakisphosphate  (cytosol)

612. Salicin 6-phosphate glucohydrolase, EC 3.2.1.86
   H2O + Salicin-6P → D-glucose-6-phosphate + Saligenin  (cytosol)

613. xylan 1,4-beta-xylosidase, EC 3.2.1.37
   H2O + 1,4-beta-D-Xylan ⇌ Xylose  (cytosol)

614. b-ketoacyl synthetase (Anteiso-C17:1), EC 2.3.1.41
   11 NADPH + 16 H+ + 6 Malonyl-CoA + 2-Methylbutyryl-CoA ⇌ 5 H2O + 11 NADP + 7 CoA + 6 CO2 + Fatty acid (Anteiso-C17:1)  (cytosol)

615. fatty-acid--CoA ligase (anteiso-C17:1), EC 6.2.1.3
   ATP + CoA + Fatty acid (Anteiso-C17:1) → PPi + AMP + Anteiso-C17:1 CoA  (cytosol)

616. b-ketoacyl synthetase (Iso-C16:1), EC 2.3.1.41
   11 NADPH + 16 H+ + 6 Malonyl-CoA + Isobutyryl-CoA ⇌ 5 H2O + 11 NADP + 7 CoA + 6 CO2 + Fatty acid (Iso-C16:1)  (cytosol)

617. fatty-acid--CoA ligase (Iso-C16:1), EC 6.2.1.3
   ATP + CoA + Fatty acid (Iso-C16:1) → PPi + AMP + Iso-C16:1 CoA  (cytosol)

618. b-ketoacyl synthetase (Iso-C17:1), EC 2.3.1.41
   11 NADPH + 16 H+ + 6 Malonyl-CoA + Isovaleryl-CoA ⇌ 5 H2O + 11 NADP + 7 CoA + 6 CO2 + Fatty acid (Iso-C17:1)  (cytosol)

619. fatty-acid--CoA ligase (Iso-C17:1), EC 6.2.1.3
   ATP + CoA + Fatty acid (Iso-C17:1) → PPi + AMP + Iso-C17:1 CoA  (cytosol)

620. dCMP deaminase (CMP), EC 3.5.4.12
   H2O + CMP + H+ → NH3 + UMP  (cytosol)

621. NAD kinase (GTP), EC 2.7.1.23
   NAD + GTP → NADP + GDP  (cytosol)

622. NAD kinase (dGTP), EC 2.7.1.23
   NAD + dGTP → NADP + dGDP  (cytosol)

623. NAD kinase (dTTP), EC 2.7.1.23
   NAD + TTP → NADP + dTDP  (cytosol)

624. cob(I)alamin adenosyltransferase, EC 2.5.1.17
   H2O + ATP + Cbl ⇌ Phosphate + PPi + Calomide  (cytosol)

625. Phosphatidylglycerol phosphate phosphatase (Ecoli), EC 3.1.3.27
   H2O + Phosphatidylglycerophosphate → Phosphate + H+ + Phospatidylglycerol (Ecoli)  (cytosol)

626. CDP-glycerol:poly(glycerophosphate) glycerophosphotransferase, EC 2.7.8.12
   45 CDPglycerol + N-Acetyl-beta-D-mannosaminyl-1,4-N-acetyl-D- glucosaminyldiphosphoundecaprenol → 45 CMP + Prenol-45n teichoic acid  (cytosol)

627. Poly(glycerol-phosphate) alpha-glucosyltransferase, EC 2.4.1.52
   45 UDP-glucose + Prenol-45n teichoic acid → 45 UDP + Prenol-45n teichoic acid-glucose substituted  (cytosol)

628. Teichoic acid (unsubstituted) export, EC 3.6.3.40
   Prenol-45n teichoic acid + Peptidoglycan polymer (n-1 subunits) → Undecaprenylphosphate + glycerol teichoic acid (n=45), linked, unsubstituted  (cytosol)

629. isoheptadecanoyl-phosphatidylserine decarboxylase, EC 4.1.1.65
   CO2 + Diisoheptadecanoylphosphatidylethanolamine → 2 H+ + Diisoheptadecanoylphosphatidylserine  (cytosol)

630. anteisoheptadecanoyl-phosphatidylserine decarboxylase, EC 4.1.1.65
   CO2 + Dianteisoheptadecanoylphosphatidylethanolamine → 2 H+ + Dianteisoheptadecanoylphosphatidylserine  (cytosol)

631. isotetradecanoyl-phosphatidylserine decarboxylase, EC 4.1.1.65
   CO2 + Diisotetradecanoylphosphatidylethanolamine → 2 H+ + Diisotetradecanoylphosphatidylserine  (cytosol)

632. isopentadecanoyl-phosphatidylserine decarboxylase, EC 4.1.1.65
   CO2 + Diisopentadecanoylphosphatidylethanolamine → 2 H+ + Diisopentadecanoylphosphatidylserine  (cytosol)

633. anteisopentadecanoyl-phosphatidylserine decarboxylase, EC 4.1.1.65
   CO2 + Dianteisopentadecanoylphosphatidylethanolamine → 2 H+ + Dianteisopentadecanoylphosphatidylserine  (cytosol)

634. isohexadecanoyl-phosphatidylserine decarboxylase, EC 4.1.1.65
   CO2 + Diisohexadecanoylphosphatidylethanolamine → 2 H+ + Diisohexadecanoylphosphatidylserine  (cytosol)

635. isoheptadecanoyl-Diacylglycerol kinase, EC 2.7.1.107
   ATP + 1,2-Diisoheptadecanoyl-sn-glycerol → ADP + 1,2-diisoheptadecanoyl-sn-glycerol 3-phosphate  (cytosol)

636. anteisoheptadecanoyl-Diacylglycerol kinase, EC 2.7.1.107
   ATP + 1,2-Dianteisoheptadecanoyl-sn-glycerol → ADP + 1,2-dianteisoheptadecanoyl-sn-glycerol 3-phosphate  (cytosol)

637. isotetradecanoyl-Diacylglycerol kinase, EC 2.7.1.107
   ATP + 1,2-Diisotetradecanoyl-sn-glycerol → ADP + 1,2-diisotetradecanoyl-sn-glycerol 3-phosphate  (cytosol)

638. isopentadecanoyl-Diacylglycerol kinase, EC 2.7.1.107
   ATP + 1,2-Diisopentadecanoyl-sn-glycerol → ADP + 1,2-diisopentadecanoyl-sn-glycerol 3-phosphate  (cytosol)

639. anteisopentadecanoyl-Diacylglycerol kinase, EC 2.7.1.107
   ATP + 1,2-Dianteisopentadecanoyl-sn-glycerol → ADP + 1,2-dianteisopentadecanoyl-sn-glycerol 3-phosphate  (cytosol)

640. isohexadecanoyl-Diacylglycerol kinase, EC 2.7.1.107
   ATP + 1,2-Diisohexadecanoyl-sn-glycerol → ADP + 1,2-diisohexadecanoyl-sn-glycerol 3-phosphate  (cytosol)

641. palmitoyl-lipoteichoic acid synthesis (n=24), linked, unsubstituted, EC 2.7.8.12
   24 CDPglycerol + Diglucosyl-1,2 dipalmitoylglycerol → 24 CMP + Palmitoyllipoteichoic acid (n=24), linked, unsubstituted  (cytosol)

642. palmitoyl-lipoteichoic acid synthesis (n=24), linked, glucose substituted, EC 2.4.1.52
   24 UDP-glucose + Palmitoyllipoteichoic acid (n=24), linked, unsubstituted → 24 UDP + Palmitoyllipoteichoic acid (n=24), linked, glucose substituted  (cytosol)

643. myristoyl-lipoteichoic acid synthesis (n=24), linked, unsubstituted, EC 2.7.8.12
   24 CDPglycerol + Diglucosyl-1,2 dimyristoylglycerol → 24 CMP + Myristoyllipoteichoic acid (n=24), linked, unsubstituted  (cytosol)

644. myristoyl-lipoteichoic acid synthesis (n=24), linked, glucose substituted, EC 2.4.1.52
   24 UDP-glucose + Myristoyllipoteichoic acid (n=24), linked, unsubstituted → 24 UDP + Myristoyllipoteichoic acid (n=24), linked, glucose substituted  (cytosol)

645. stearoyl-lipoteichoic acid synthesis (n=24), linked, unsubstituted, EC 2.7.8.12
   24 CDPglycerol + Diglucosyl-1,2 distearoylglycerol → 24 CMP + Stearoyllipoteichoic acid (n=24), linked, unsubstituted  (cytosol)

646. stearoyl-lipoteichoic acid synthesis (n=24), linked, glucose substituted, EC 2.4.1.52
   24 UDP-glucose + Stearoyllipoteichoic acid (n=24), linked, unsubstituted → 24 UDP + Stearoyllipoteichoic acid (n=24), linked, glucose substituted  (cytosol)

647. isoheptadecanoyl-lipoteichoic acid synthesis (n=24), linked, unsubstituted, EC 2.7.8.12
   24 CDPglycerol + Diglucosyl-1,2 diisoheptadecanoylglycerol → 24 CMP + Isoheptadecanoyllipoteichoic acid (n=24), linked, unsubstituted  (cytosol)

648. isoheptadecanoyl-lipoteichoic acid synthesis (n=24), linked, glucose substituted, EC 2.4.1.52
   24 UDP-glucose + Isoheptadecanoyllipoteichoic acid (n=24), linked, unsubstituted → 24 UDP + Isoheptadecanoyllipoteichoic acid (n=24), linked, glucose substituted  (cytosol)

649. anteisoheptadecanoyl-lipoteichoic acid synthesis (n=24), linked, unsubstituted, EC 2.7.8.12
   24 CDPglycerol + Diglucosyl-1,2 dianteisoheptadecanoylglycerol → 24 CMP + Anteisoheptadecanoyllipoteichoic acid (n=24), linked, unsubstituted  (cytosol)

650. anteisoheptadecanoyl-lipoteichoic acid synthesis (n=24), linked, glucose substituted, EC 2.4.1.52
   24 UDP-glucose + Anteisoheptadecanoyllipoteichoic acid (n=24), linked, unsubstituted → 24 UDP + Anteisoheptadecanoyllipoteichoic acid (n=24), linked, glucose substituted  (cytosol)

651. isotetradecanoyl-lipoteichoic acid synthesis (n=24), linked, unsubstituted, EC 2.7.8.12
   24 CDPglycerol + Diglucosyl-1,2 diisotetradecanoylglycerol → 24 CMP + Isotetradecanoyllipoteichoic acid (n=24), linked, unsubstituted  (cytosol)

652. isotetradecanoyl-lipoteichoic acid synthesis (n=24), linked, glucose substituted, EC 2.4.1.52
   24 UDP-glucose + Isotetradecanoyllipoteichoic acid (n=24), linked, unsubstituted → 24 UDP + Isotetradecanoyllipoteichoic acid (n=24), linked, glucose substituted  (cytosol)

653. isopentadecanoyl-lipoteichoic acid synthesis (n=24), linked, unsubstituted, EC 2.7.8.12
   24 CDPglycerol + Diglucosyl-1,2 diisopentadecanoylglycerol → 24 CMP + Isopentadecanoyllipoteichoic acid (n=24), linked, unsubstituted  (cytosol)

654. isopentadecanoyl-lipoteichoic acid synthesis (n=24), linked, glucose substituted, EC 2.4.1.52
   24 UDP-glucose + Isopentadecanoyllipoteichoic acid (n=24), linked, unsubstituted → 24 UDP + Isopentadecanoyllipoteichoic acid (n=24), linked, glucose substituted  (cytosol)

655. anteisopentadecanoyl-lipoteichoic acid synthesis (n=24), linked, unsubstituted, EC 2.7.8.12
   24 CDPglycerol + Diglucosyl-1,2 dianteisopentadecanoylglycerol → 24 CMP + Anteisopentadecanoyllipoteichoic acid (n=24), linked, unsubstituted  (cytosol)

656. anteisopentadecanoyl-lipoteichoic acid synthesis (n=24), linked, glucose substituted, EC 2.4.1.52
   24 UDP-glucose + Anteisopentadecanoyllipoteichoic acid (n=24), linked, unsubstituted → 24 UDP + Anteisopentadecanoyllipoteichoic acid (n=24), linked, glucose substituted  (cytosol)

657. isohexadecanoyl-lipoteichoic acid synthesis (n=24), linked, unsubstituted, EC 2.7.8.12
   24 CDPglycerol + Diglucosyl-1,2 diisohexadecanoylglycerol → 24 CMP + Isohexadecanoyllipoteichoic acid (n=24), linked, unsubstituted  (cytosol)

658. isohexadecanoyl-lipoteichoic acid synthesis (n=24), linked, glucose substituted, EC 2.4.1.52
   24 UDP-glucose + Isohexadecanoyllipoteichoic acid (n=24), linked, unsubstituted → 24 UDP + Isohexadecanoyllipoteichoic acid (n=24), linked, glucose substituted  (cytosol)

659. S-Adenosyl-L-methionine:tRNA (uracil-5-)-methyltransferase, EC 2.1.1.35
   S-Adenosyl-L-methionine + tRNA uridine → S-Adenosyl-homocysteine + H+ + tRNA containing thymine  (cytosol)

660. S-Adenosyl-L-methionine:tRNA (guanine-N1-)-methyltransferase, EC 2.1.1.31
   S-Adenosyl-L-methionine + tRNA guanine → S-Adenosyl-homocysteine + H+ + tRNA containing N1-methylguanine  (cytosol)

661. S-Adenosyl-L-methionine:tRNA (guanine-N7-)-methyltransferase, EC 2.1.1.33
   S-Adenosyl-L-methionine + tRNA guanine → S-Adenosyl-homocysteine + tRNA containing N7-methylguanine  (cytosol)

662. S-Adenosyl-L-methionine:tRNA (guanosine-2'-O-)-methyltransferase, EC 2.1.1.34
   S-Adenosyl-L-methionine + tRNA guanine → S-Adenosyl-homocysteine + H+ + tRNA containing 2'-O-methylguanosine  (cytosol)

663. rxn11599, EC 3.5.2.6
   H2O + Penicillin G → H+ + Benzylpenicilloic acid  (cytosol)

664. 4-(phosphonooxy)threonine:NAD oxidoreductase, EC 1.1.1.262
   NAD + 4-(Phosphonooxy)-threonine ⇌ NADH + CO2 + 3-Amino-2-oxopropyl phosphate  (cytosol)

665. S-Adenosyl-L-methionine:tRNA (uracil-5-)-methyltransferase, EC 2.1.1.35
   S-Adenosyl-L-methionine + tRNA UpsiC → S-Adenosyl-homocysteine + H+ + tRNA TpsiC  (cytosol)

666. (3R)-3-Hydroxyacyl-CoA:NADP+ oxidoreductase, EC 1.1.1.36
   NADPH + H+ + 3-Oxodecanoyl-CoA ⇌ NADP + (R)-Hydroxydecanoyl-CoA  (cytosol)

667. (R)-Hydroxyacyl-CoA:NADP oxidoreductase, EC 1.1.1.36
   NADPH + H+ + 3-Oxododecanoyl-CoA ⇌ NADP + (R)-3-Hydroxydodecanoyl-CoA  (cytosol)

668. (3R)-3-Hydroxyacyl-CoA:NADP+ oxidoreductase, EC 1.1.1.36
   NADPH + H+ + 3-Oxotetradecanoyl-CoA ⇌ NADP + (R)-3-hydroxytetradecanoyl-coa  (cytosol)

669. (3R)-3-Hydroxyacyl-CoA:NADP+ oxidoreductase, EC 1.1.1.36
   NADPH + H+ + 3-Oxohexanoyl-CoA ⇌ NADP + (R)-Hydroxyhexanoyl-CoA  (cytosol)

670. (3R)-3-Hydroxyacyl-CoA:NADP+ oxidoreductase, EC 1.1.1.36
   NADPH + H+ + 3-Oxooctanoyl-CoA ⇌ NADP + (R)-Hydroxyoctanoyl-CoA  (cytosol)

671. adenine phosphoribosyltransferase, EC 2.4.2.7
   PPi + AICAR ⇌ PRPP + C04051  (cytosol)

672. Gly-Cys aminopeptidase, EC 3.4.11.2
   H2O + Gly-Cys → Glycine + L-Cysteine  (cytosol)

673. Gly-Leu aminopeptidase, EC 3.4.11.2
   H2O + Gly-Leu → Glycine + L-Leucine  (cytosol)

674. Gly-Phe aminopeptidase, EC 3.4.11.2
   H2O + Gly-Phe → Glycine + L-Phenylalanine  (cytosol)

675. Gly-Try aminopeptidase, EC 3.4.11.2
   H2O + Gly-Tyr → Glycine + L-Tyrosine  (cytosol)

676. 3-Hydroxybutyryl-CoA-hydratase
   H2O + Crotonyl-CoA ⇌ 3-Hydroxybutyryl-CoA  (cytosol)

677. 3-Hydroxybutyryl-CoA-reductase
   NAD + 3-Hydroxybutyryl-CoA ⇌ NADH + H+ + Acetoacetyl-CoA  (cytosol)

678. ferredoxin-NADP reductase, EC 1.18.1.2
   NADP + H+ + ferrodoxin (reduced form 4:2) ⇌ NADPH + ferrodoxin (oxidized form 4:2)  (cytosol)

679. NADH dehydrogenase (methylmenaquinone7 & no proton), EC 1.6.99.3
   NADH + H+ + methylmenaquinone 7 → NAD + methymenaquinol 7  (cytosol)

680. Peptidoglycan subunit synthesis
   2 Undecaprenyl-diphospho-N-acetylmuramoyl--N-acetylglucosamine-L-ala-D-glu-meso-2-6-diaminopimeloyl-D-ala-D-ala → 2 H+ + 2 Bactoprenyl diphosphate + two linked disacharide pentapeptide murein units (uncrosslinked, middle of chain)  (cytosol)

681. ATP:N-acetyl-D-hexosamine 1-phosphotransferase, EC 2.7.1.162
   ATP + N-Acetyl-D-hexosamine ⇌ ADP + N-Acetyl-alpha-D-hexosamine 1-phosphate  (cytosol)

682. [enzyme]-S-sulfanylcysteine:tRNA-uridine sulfurtransferase(ATP-hydrolysing), EC 2.8.1.4
   ATP + tRNA uridine + C15812 ⇌ PPi + AMP + C15811 + tRNA containing s2U  (cytosol)

683. D-gluconate:NADP+ 2-oxidoreductase, EC 1.1.1.215
   NADPH + H+ + 2-Keto-D-gluconic acid → NADP + GLCN  (cytosol)

684. Nitrite:(acceptor) oxidoreductase, EC 1.7.99.4
   2 H+ + 2 Cytochrome c2+ + Nitrate → H2O + Nitrite + 2 Cytochrome c3+  (cytosol)

685. Ferrocytochrome-c:oxygen oxidoreductase, EC 1.7.2.1
   2 H+ + Nitrite + Ferrocytochrome c2 → H2O + NO + Ferricytochrome c2  (cytosol)

686. 3,4-dihydroxy-L-phenylalanine:oxygen 4,5-oxidoreductase(decyclizing), EC 1.13.11.-
   O2 + L-Dopa → 4,5-seco-Dopa  (cytosol)

687. GDP-mannose: D-fructose-6-phosphate 2-alpha-D-mannosyltransferase, EC 2.4.1.246
   GDP + Mannosylfructose 6-phosphate → D-fructose-6-phosphate + GDP-mannose  (cytosol)

688. N-acyl-L-homoserine-lactone lactonohydrolase, EC 3.1.1.81
   H2O + N-Acyl-L-homoserine lactone ⇌ N-Acyl-L-homoserine  (cytosol)

689. ATP:[protein]-L-tyrosine O-phosphotransferase (receptor-type), EC 2.7.10.1, 2.7.10.2, 2.7.12.1, 2.7.12.2
   ATP + Protein tyrosine → ADP + Protein tyrosine phosphate  (cytosol)

690. Protein-tyrosine-phosphate phosphohydrolase, EC 3.1.3.48
   H2O + Protein tyrosine phosphate → Phosphate + H+ + Protein tyrosine  (cytosol)

691. Alditol:NAD+ 1-oxidoreductase, EC 1.1.1.21
   NADH + H+ + Aldose → NAD + Alditol  (cytosol)

692. Alditol:NADP+ 1-oxidoreductase, EC 1.1.1.21
   NADP + Alditol ⇌ NADPH + H+ + Aldose  (cytosol)